Nucleotide salvage pathway in Helicobacter pylori GAM201Ai
Subsystem of AGORA2 Helicobacter pylori GAM201Ai, a genome-scale metabolic model of Helicobacter pylori GAM201Ai, version 2.01. It holds 3 reactions and 3 genes.
Reactions are grouped by the subsystem they have in other AGORA2 strains.

1. Adenine Phosphoribosyltransferase (ADPT), EC 2.4.2.7, 2.4.2.8
   Adenine + 5-Phospho-alpha-D-ribose 1-diphosphate -> AMP + Diphosphate  (cytoplasm)
   Genes: WP_001933832.1 or HMPREF1403_RS04655

2. Guanine Phosphoribosyltransferase (GUAPRT), EC 2.4.2.22, 2.4.2.7, 2.4.2.8
   Guanine + 5-Phospho-alpha-D-ribose 1-diphosphate -> GMP + Diphosphate  (cytoplasm)
   Genes: HMPREF1403_RS07900

3. Hypoxanthine Phosphoribosyltransferase (Hypoxanthine) (HXPRT), EC 2.4.2.8
   Hypoxanthine + 5-Phospho-alpha-D-ribose 1-diphosphate -> IMP + Diphosphate  (cytoplasm)